Histidine metabolism in Streptococcus pyogenes serotype M3 (strain ATCC BAA-595 / MGAS315)
Subsystem of Path2Models BMID000000141149, a genome-scale metabolic model of Streptococcus pyogenes serotype M3 (strain ATCC BAA-595 / MGAS315). It holds 8 reactions and 14 genes.
The model assigns no subsystems; reactions are grouped by the KEGG pathway of their KEGG reaction, so a group may be only a fragment of its pathway. Arrows are two-way because the pipeline did not curate directions.

1. 4-imidazolone-5-propanoate amidohydrolase, EC 3.5.2.7
   H(+) + H2O + 4-Imidazolone-5-propanoate <=> H(+) + N-formimidoyl-L-glutamate(1-)  (intracellular)
   Genes: SpyM3_1772 or MetaCyc_GJDL_1856_MONOMER

2. N-Formimino-L-glutamate formiminohydrolase, EC 3.5.3.8
   H2O + N-formimidoyl-L-glutamate(1-) <=> formamide + L-glutamate  (intracellular)
   Genes: SpyM3_1780 or SpyM3_1774 or MetaCyc_GJDL_1864_MONOMER

3. 5-Formiminotetrahydrofolate:L-glutamate N-formiminotransferase, EC 2.1.2.5, 4.3.1.4
   L-glutamate + 5-formimidoyltetrahydrofolate(2-) <=> N-formimidoyl-L-glutamate(1-) + (6S)-5,6,7,8-tetrahydrofolate  (intracellular)
   Genes: SpyM3_1774 or SpyM3_1780 or MetaCyc_GJDL_1858_MONOMER

4. 4,5-Dihydro-4-oxo-5-imidazolepropanoate hydro-lyase, EC 4.2.1.49
   H(+) + 4-Imidazolone-5-propanoate <=> H(+) + H2O + trans-urocanate  (intracellular)
   Genes: SpyM3_1773 or MetaCyc_GJDL_1857_MONOMER

5. L-histidine ammonia-lyase (urocanate-forming), EC 4.3.1.3
   NH4(+) + trans-urocanate <=> L-histidine zwitterion  (intracellular)
   Genes: SpyM3_1779 or MetaCyc_GJDL_1863_MONOMER

6. S-adenosyl-L-methionine:L-histidine N-methyltransferase, EC 2.1.1.-
   H(+) + S-adenosyl-L-homocysteine + N(pros)-methyl-L-histidine <=> L-histidine zwitterion + S-adenosyl-L-methionine  (intracellular)
   Genes: SpyM3_0229 or SpyM3_0882 or SpyM3_1024 or SpyM3_1299

7. R04282
   H(+) + H2O + 4-Imidazolone-5-propanoate <=> H(+) + formyl-isoglutamine  (intracellular)

8. R00270
   H(+) + H2O + 4-oxoglutaramate <=> H(+) + NH4(+) + 2-oxoglutarate  (intracellular)

Genes: SpyM3_1780, SpyM3_1774, MetaCyc_GJDL_1864_MONOMER, MetaCyc_GJDL_1858_MONOMER, SpyM3_1772, MetaCyc_GJDL_1856_MONOMER, SpyM3_1773, MetaCyc_GJDL_1857_MONOMER, SpyM3_1779, MetaCyc_GJDL_1863_MONOMER, SpyM3_0229, SpyM3_0882, SpyM3_1024, SpyM3_1299